Path2Models BMID000000142564: Galactose metabolism
Organism: Borrelia garinii NMJW1
5 reactions and 2 genes.
The model assigns no subsystems; reactions are grouped by the KEGG pathway of their KEGG reaction, so a group may be only a fragment of its pathway. Arrows are two-way because the pipeline did not curate directions.

1. ATP:D-tagatose-6-phosphate 1-phosphotransferase (MNXR4173_i), EC 2.7.1.11, 2.7.1.144, 2.7.1.145, 2.7.1.56
   H(+) + D-tagatose 1,6-bisphosphate + ADP <-> ATP + D-tagatofuranose 6-phosphate(2-)  (intracellular)
   Genes: BgCN_0754

2. CTP:D-Tagatose 6-phosphate 1-phosphotransferase (MNXR59463_i), EC 2.7.1.11
   2 H(+) + D-tagatose 1,6-bisphosphate + CDP <-> CTP(3-) + D-tagatofuranose 6-phosphate(2-)  (intracellular)
   Genes: BgCN_0754

3. UTP:D-Tagatose 6-phosphate 1-phosphotransferase (MNXR59464_i), EC 2.7.1.11
   2 H(+) + D-tagatose 1,6-bisphosphate + UDP <-> UTP (3-) + D-tagatofuranose 6-phosphate(2-)  (intracellular)
   Genes: BgCN_0754

4. ITP:D-Tagatose 6-phosphate 1-phosphotransferase (MNXR59465_i), EC 2.7.1.11
   2 H(+) + D-tagatose 1,6-bisphosphate + IDP <-> ITP(3-) + D-tagatofuranose 6-phosphate(2-)  (intracellular)
   Genes: BgCN_0754

5. UTP:alpha-D-glucose-1-phosphate uridylyltransferase (MNXR37123_i), EC 2.7.7.9
   H(+) + diphosphate(3-) + UDP-D-glucose(2-) <-> H(+) + UTP (3-) + alpha-D-glucose 1-phosphate(2-)  (intracellular)
   Genes: BgCN_0208

Genes: BgCN_0754, BgCN_0208